Histidine metabolism in Bifidobacterium longum subsp. infantis
Subsystem of Bifidobacterium longum infantis ATCC 15697 (SysBioengLab/iLR578), a genome-scale metabolic model of Bifidobacterium longum subsp. infantis. It holds 10 reactions and 7 genes.

reaction | equation | compartment | EC | gene rule | PMID
ATPPRT: ATP phosphoribosyltransferase | ATP + 5-Phospho-alpha-D-ribose 1-diphosphate → Diphosphate + 1-(5-Phosphoribosyl)-ATP | cytosol | 2.4.2.17 | Blon_1366 | -
HISTP: histidinol-phosphatase | H2O + L-Histidinol phosphate → L-Histidinol + phosphate | cytosol | 3.1.3.15 | - | -
HISTD: histidinol dehydrogenase | H2O + L-Histidinol + 2 NAD+ → 3 H+ + L-histidine + 2 NADH | cytosol | 1.1.1.23 | Blon_0823 | -
HISTDOX: L-histidinol:NAD+ oxidoreductase | L-Histidinol + NAD+ ⇌ H+ + L-Histidinal + NADH | cytosol | - | Blon_0823 | -
HISTLOX: L-histidinal:NAD+ oxidoreductase | H2O + L-Histidinal + NAD+ → 2 H+ + L-histidine + NADH | cytosol | - | Blon_0823 | -
HSTPTr: Histidinol-phosphate aminotransferase (EC 2.6.1.9) | 2-Oxoglutarate + L-Histidinol phosphate ⇌ L-glutamate(1-) + 3-(Imidazol-4-yl)-2-oxopropyl phosphate | cytosol | 2.6.1.9 | Blon_0824 | -
IMACTD: Imidazole Acetaldeyde Dehydrogenase | H2O + imidazole-4-acetaldehyde + NAD+ → 2 H+ + imidazol-4-ylacetate + NADH | cytosol | 1.2.1.3 | Blon_1961 | -
PRMICI: 1-(5-phosphoribosyl)-5-[(5-phosphoribosylamino)methylideneamino)imidazole-4-carboxamide isomerase | 1-(5-Phosphoribosyl)-5-[(5-phosphoribosylamino)methylideneamino]imidazole-4-carboxamide ⇌ 5-[(5-phospho-1-deoxyribulos-1-ylamino)methylideneamino]-1-(5-phosphoribosyl)imidazole-4-carboxamide | cytosol | 5.3.1.16 | Blon_0828 | -
IG3PS: Imidazole-glycerol-3-phosphate synthase | L-glutamine + 5-[(5-phospho-1-deoxyribulos-1-ylamino)methylideneamino]-1-(5-phosphoribosyl)imidazole-4-carboxamide → 5-Amino-1-(5-Phospho-D-ribosyl)imidazole-4-carboxamide + D-erythro-1-(Imidazol-4-yl)glycerol 3-phosphate + L-glutamate(1-) + H+ | cytosol | 2.4.2.- | Blon_0827 | -
IGPDH: imidazoleglycerol-phosphate dehydratase | D-erythro-1-(Imidazol-4-yl)glycerol 3-phosphate → H2O + 3-(Imidazol-4-yl)-2-oxopropyl phosphate | cytosol | 4.2.1.19 | Blon_0825 | -

Genes: Blon_1366, Blon_0823, Blon_0824, Blon_0827, Blon_0825, Blon_1961, Blon_0828